The Consensus Genome-Scale Metabolic Model of Yeast (hongzhonglu/digital_cell_course): Glycerolipid metabolism
Organism: Saccharomyces cerevisiae S288C
107 reactions and 14 genes.

- glycerol 3-phosphate + H2O -> glycerol + phosphate in the cytoplasm. glycerol-3-phosphatase (EC 3.1.3.21), encoded by GPP2 or GPP1.
- 2 H+ + palmitoyl-CoA + glycerol 3-phosphate -> CoA + 1-acyl-sn-glycerol 3-phosphate (16:0) in the endoplasmic reticulum membrane. glycerol-3-phosphate acyltransferase (16:0), ER membrane (EC 2.3.1.15, 2.3.1.42), encoded by SCT1 or GPT2. PMID 22345606. model.S(1281,1000) curated (PR #222)
- palmitoleoyl-CoA(4-) + 1-acyl-sn-glycerol 3-phosphate (16:0) -> CoA + phosphatidate (1-16:0, 2-16:1) in the endoplasmic reticulum membrane. 1-acyl-sn-glycerol-3-phosphate acyltransferase (1-16:0, 2-16:1), ER membrane (EC 2.3.1.23, 2.3.1.51), encoded by ALE1. PMID 22345606.
- H2O + phosphatidate (1-16:0, 2-16:1) -> 2 H+ + phosphate + diglyceride (1-16:0, 2-16:1) in the endoplasmic reticulum membrane. PA phosphatase (1-16:0, 2-16:1), ER membrane (EC 3.1.3.4), encoded by PAH1. PMID 22345606. model.S(1281,1036) curated (PR #222)
- palmitoyl-CoA + diglyceride (1-16:0, 2-16:1) -> CoA + triglyceride (1-16:0, 2-16:1, 3-16:0) in the endoplasmic reticulum membrane. diacylglycerol acyltransferase (1-16:0, 2-16:1, 3-16:0), ER membrane (EC 2.3.1.20, 2.3.1.22, 2.3.1.26), encoded by ARE1 or ARE2 or DGA1. PMID 22345606.
- palmitoleoyl-CoA(4-) + diglyceride (1-16:0, 2-16:1) -> CoA + triglyceride (1-16:0, 2-16:1, 3-16:1) in the endoplasmic reticulum membrane. diacylglycerol acyltransferase (1-16:0, 2-16:1, 3-16:1), ER membrane (EC 2.3.1.20, 2.3.1.22, 2.3.1.26), encoded by ARE1 or ARE2 or DGA1. PMID 22345606.
- stearoyl-CoA + diglyceride (1-16:0, 2-16:1) -> CoA + triglyceride (1-16:0, 2-16:1, 3-18:0) in the endoplasmic reticulum membrane. diacylglycerol acyltransferase (1-16:0, 2-16:1, 3-18:0), ER membrane (EC 2.3.1.20, 2.3.1.22, 2.3.1.26), encoded by ARE1 or ARE2 or DGA1. PMID 22345606.
- oleoyl-CoA + diglyceride (1-16:0, 2-16:1) -> CoA + triglyceride (1-16:0, 2-16:1, 3-18:1) in the endoplasmic reticulum membrane. diacylglycerol acyltransferase (1-16:0, 2-16:1, 3-18:1), ER membrane (EC 2.3.1.20, 2.3.1.22, 2.3.1.26), encoded by ARE1 or ARE2 or DGA1. PMID 22345606.
- oleoyl-CoA + 1-acyl-sn-glycerol 3-phosphate (16:0) -> CoA + phosphatidate (1-16:0, 2-18:1) in the endoplasmic reticulum membrane. 1-acyl-sn-glycerol-3-phosphate acyltransferase (1-16:0, 2-18:1), ER membrane (EC 2.3.1.23, 2.3.1.51), encoded by SLC1 or ALE1. PMID 22345606.
- H2O + phosphatidate (1-16:0, 2-18:1) -> 2 H+ + phosphate + diglyceride (1-16:0, 2-18:1) in the endoplasmic reticulum membrane. PA phosphatase (1-16:0, 2-18:1), ER membrane (EC 3.1.3.4), encoded by PAH1. PMID 22345606. model.S(1281,1037) curated (PR #222)
- palmitoyl-CoA + diglyceride (1-16:0, 2-18:1) -> CoA + triglyceride (1-16:0, 2-18:1, 3-16:0) in the endoplasmic reticulum membrane. diacylglycerol acyltransferase (1-16:0, 2-18:1, 3-16:0), ER membrane (EC 2.3.1.20, 2.3.1.22, 2.3.1.26), encoded by ARE1 or ARE2 or DGA1. PMID 22345606.
- palmitoleoyl-CoA(4-) + diglyceride (1-16:0, 2-18:1) -> CoA + triglyceride (1-16:0, 2-18:1, 3-16:1) in the endoplasmic reticulum membrane. diacylglycerol acyltransferase (1-16:0, 2-18:1, 3-16:1), ER membrane (EC 2.3.1.20, 2.3.1.22, 2.3.1.26), encoded by ARE1 or ARE2 or DGA1. PMID 22345606.
- stearoyl-CoA + diglyceride (1-16:0, 2-18:1) -> CoA + triglyceride (1-16:0, 2-18:1, 3-18:0) in the endoplasmic reticulum membrane. diacylglycerol acyltransferase (1-16:0, 2-18:1, 3-18:0), ER membrane (EC 2.3.1.20, 2.3.1.22, 2.3.1.26), encoded by ARE1 or ARE2 or DGA1. PMID 22345606.
- oleoyl-CoA + diglyceride (1-16:0, 2-18:1) -> CoA + triglyceride (1-16:0, 2-18:1, 3-18:1) in the endoplasmic reticulum membrane. diacylglycerol acyltransferase (1-16:0, 2-18:1, 3-18:1), ER membrane (EC 2.3.1.20, 2.3.1.22, 2.3.1.26), encoded by ARE1 or ARE2 or DGA1. PMID 22345606.
- 2 H+ + palmitoleoyl-CoA(4-) + glycerol 3-phosphate -> CoA + 1-acyl-sn-glycerol 3-phosphate (16:1) in the endoplasmic reticulum membrane. glycerol-3-phosphate acyltransferase (16:1), ER membrane (EC 2.3.1.15, 2.3.1.42), encoded by SCT1 or GPT2. PMID 22345606. model.S(1281,1001) curated (PR #222)
- palmitoleoyl-CoA(4-) + 1-acyl-sn-glycerol 3-phosphate (16:1) -> CoA + phosphatidate (1-16:1, 2-16:1) in the endoplasmic reticulum membrane. 1-acyl-sn-glycerol-3-phosphate acyltransferase (1-16:1, 2-16:1), ER membrane (EC 2.3.1.23, 2.3.1.51), encoded by ALE1. PMID 22345606.
- H2O + phosphatidate (1-16:1, 2-16:1) -> 2 H+ + phosphate + diglyceride (1-16:1, 2-16:1) in the endoplasmic reticulum membrane. PA phosphatase (1-16:1, 2-16:1), ER membrane (EC 3.1.3.4), encoded by PAH1. PMID 22345606. model.S(1281,1038) curated (PR #222)
- palmitoyl-CoA + diglyceride (1-16:1, 2-16:1) -> CoA + triglyceride (1-16:1, 2-16:1, 3-16:0) in the endoplasmic reticulum membrane. diacylglycerol acyltransferase (1-16:1, 2-16:1, 3-16:0), ER membrane (EC 2.3.1.20, 2.3.1.22, 2.3.1.26), encoded by ARE1 or ARE2 or DGA1. PMID 22345606.
- palmitoleoyl-CoA(4-) + diglyceride (1-16:1, 2-16:1) -> CoA + triglyceride (1-16:1, 2-16:1, 3-16:1) in the endoplasmic reticulum membrane. diacylglycerol acyltransferase (1-16:1, 2-16:1, 3-16:1), ER membrane (EC 2.3.1.20, 2.3.1.22, 2.3.1.26), encoded by ARE1 or ARE2 or DGA1. PMID 22345606.
- stearoyl-CoA + diglyceride (1-16:1, 2-16:1) -> CoA + triglyceride (1-16:1, 2-16:1, 3-18:0) in the endoplasmic reticulum membrane. diacylglycerol acyltransferase (1-16:1, 2-16:1, 3-18:0), ER membrane (EC 2.3.1.20, 2.3.1.22, 2.3.1.26), encoded by ARE1 or ARE2 or DGA1. PMID 22345606.
- oleoyl-CoA + diglyceride (1-16:1, 2-16:1) -> CoA + triglyceride (1-16:1, 2-16:1, 3-18:1) in the endoplasmic reticulum membrane. diacylglycerol acyltransferase (1-16:1, 2-16:1, 3-18:1), ER membrane (EC 2.3.1.20, 2.3.1.22, 2.3.1.26), encoded by ARE1 or ARE2 or DGA1. PMID 22345606.
- oleoyl-CoA + 1-acyl-sn-glycerol 3-phosphate (16:1) -> CoA + phosphatidate (1-16:1, 2-18:1) in the endoplasmic reticulum membrane. 1-acyl-sn-glycerol-3-phosphate acyltransferase (1-16:1, 2-18:1), ER membrane (EC 2.3.1.23, 2.3.1.51), encoded by SLC1 or ALE1. PMID 22345606.
- H2O + phosphatidate (1-16:1, 2-18:1) -> 2 H+ + phosphate + diglyceride (1-16:1, 2-18:1) in the endoplasmic reticulum membrane. PA phosphatase (1-16:1, 2-18:1), ER membrane (EC 3.1.3.4), encoded by PAH1. PMID 22345606. model.S(1281,1039) curated (PR #222)
- palmitoyl-CoA + diglyceride (1-16:1, 2-18:1) -> CoA + triglyceride (1-16:1, 2-18:1, 3-16:0) in the endoplasmic reticulum membrane. diacylglycerol acyltransferase (1-16:1, 2-18:1, 3-16:0), ER membrane (EC 2.3.1.20, 2.3.1.22, 2.3.1.26), encoded by ARE1 or ARE2 or DGA1. PMID 22345606.
- palmitoleoyl-CoA(4-) + diglyceride (1-16:1, 2-18:1) -> CoA + triglyceride (1-16:1, 2-18:1, 3-16:1) in the endoplasmic reticulum membrane. diacylglycerol acyltransferase (1-16:1, 2-18:1, 3-16:1), ER membrane (EC 2.3.1.20, 2.3.1.22, 2.3.1.26), encoded by ARE1 or ARE2 or DGA1. PMID 22345606.
- stearoyl-CoA + diglyceride (1-16:1, 2-18:1) -> CoA + triglyceride (1-16:1, 2-18:1, 3-18:0) in the endoplasmic reticulum membrane. diacylglycerol acyltransferase (1-16:1, 2-18:1, 3-18:0), ER membrane (EC 2.3.1.20, 2.3.1.22, 2.3.1.26), encoded by ARE1 or ARE2 or DGA1. PMID 22345606.
- oleoyl-CoA + diglyceride (1-16:1, 2-18:1) -> CoA + triglyceride (1-16:1, 2-18:1, 3-18:1) in the endoplasmic reticulum membrane. diacylglycerol acyltransferase (1-16:1, 2-18:1, 3-18:1), ER membrane (EC 2.3.1.20, 2.3.1.22, 2.3.1.26), encoded by ARE1 or ARE2 or DGA1. PMID 22345606.
- 2 H+ + palmitoyl-CoA + dihydroxyacetone phosphate -> CoA + acylglycerone phosphate (16:0) in the endoplasmic reticulum membrane. dihydroxyacetone phosphate acyltransferase (16:0), ER membrane (EC 2.3.1.15, 2.3.1.42), encoded by SCT1 or GPT2. PMID 22345606. model.S(1281,1004) curated (PR #222)
- 2 H+ + palmitoleoyl-CoA(4-) + dihydroxyacetone phosphate -> CoA + acylglycerone phosphate (16:1) in the endoplasmic reticulum membrane. dihydroxyacetone phosphate acyltransferase (16:1), ER membrane (EC 2.3.1.15, 2.3.1.42), encoded by SCT1 or GPT2. PMID 22345606. model.S(1281,1005) curated (PR #222)
- glycerol 3-phosphate [lipid particle] + 2 H+ [endoplasmic reticulum membrane] + stearoyl-CoA [lipid particle] -> CoA [lipid particle] + 1-acyl-sn-glycerol 3-phosphate (18:0) [lipid particle]. glycerol-3-phosphate acyltransferase (18:0), lipid particle (EC 2.3.1.15, 2.3.1.42), encoded by GPT2. PMID 22345606. model.S(1281,1010) curated (PR #222)
- oleoyl-CoA + 1-acyl-sn-glycerol 3-phosphate (18:0) -> CoA + phosphatidate (1-18:0, 2-18:1) in the lipid particle. 1-acyl-sn-glycerol-3-phosphate acyltransferase (1-18:0, 2-18:1), lipid particle (EC 2.3.1.51, 3.1.1.3), encoded by SLC1 or TGL4 or TGL5. PMID 22345606.
- oleoyl-CoA + 1-acyl-sn-glycerol 3-phosphate (18:0) -> CoA + phosphatidate (1-18:0, 2-18:1) in the endoplasmic reticulum membrane. 1-acyl-sn-glycerol-3-phosphate acyltransferase (1-18:0, 2-18:1), ER membrane (EC 2.3.1.23, 2.3.1.51), encoded by SLC1 or ALE1. PMID 22345606.
- H2O + phosphatidate (1-18:0, 2-18:1) -> 2 H+ + phosphate + diglyceride (1-18:0, 2-18:1) in the endoplasmic reticulum membrane. PA phosphatase (1-18:0, 2-18:1), ER membrane (EC 3.1.3.4), encoded by PAH1. PMID 22345606. model.S(1281,1041) curated (PR #222)
- palmitoyl-CoA + diglyceride (1-18:0, 2-18:1) -> CoA + triglyceride (1-18:0, 2-18:1, 3-16:0) in the endoplasmic reticulum membrane. diacylglycerol acyltransferase (1-18:0, 2-18:1, 3-16:0), ER membrane (EC 2.3.1.20, 2.3.1.22, 2.3.1.26), encoded by ARE1 or ARE2 or DGA1. PMID 22345606.
- palmitoleoyl-CoA(4-) + diglyceride (1-18:0, 2-18:1) -> CoA + triglyceride (1-18:0, 2-18:1, 3-16:1) in the endoplasmic reticulum membrane. diacylglycerol acyltransferase (1-18:0, 2-18:1, 3-16:1), ER membrane (EC 2.3.1.20, 2.3.1.22, 2.3.1.26), encoded by ARE1 or ARE2 or DGA1. PMID 22345606.
- stearoyl-CoA + diglyceride (1-18:0, 2-18:1) -> CoA + triglyceride (1-18:0, 2-18:1, 3-18:0) in the endoplasmic reticulum membrane. diacylglycerol acyltransferase (1-18:0, 2-18:1, 3-18:0), ER membrane (EC 2.3.1.20, 2.3.1.22, 2.3.1.26), encoded by ARE1 or ARE2 or DGA1. PMID 22345606.
- oleoyl-CoA + diglyceride (1-18:0, 2-18:1) -> CoA + triglyceride (1-18:0, 2-18:1, 3-18:1) in the endoplasmic reticulum membrane. diacylglycerol acyltransferase (1-18:0, 2-18:1, 3-18:1), ER membrane (EC 2.3.1.20, 2.3.1.22, 2.3.1.26), encoded by ARE1 or ARE2 or DGA1. PMID 22345606.
- oleoyl-CoA + 1-acyl-sn-glycerol 3-phosphate (18:1) -> CoA + phosphatidate (1-18:1, 2-18:1) in the endoplasmic reticulum membrane. 1-acyl-sn-glycerol-3-phosphate acyltransferase (1-18:1, 2-18:1), ER membrane (EC 2.3.1.23, 2.3.1.51), encoded by SLC1 or ALE1. PMID 22345606.
- H2O + phosphatidate (1-18:1, 2-18:1) -> 2 H+ + phosphate + diglyceride (1-18:1, 2-18:1) in the endoplasmic reticulum membrane. PA phosphatase (1-18:1, 2-18:1), ER membrane (EC 3.1.3.4), encoded by PAH1. PMID 22345606. model.S(1281,1043) curated (PR #222)
- palmitoyl-CoA + diglyceride (1-18:1, 2-18:1) -> CoA + triglyceride (1-18:1, 2-18:1, 3-16:0) in the endoplasmic reticulum membrane. diacylglycerol acyltransferase (1-18:1, 2-18:1, 3-16:0), ER membrane (EC 2.3.1.20, 2.3.1.22, 2.3.1.26), encoded by ARE1 or ARE2 or DGA1. PMID 22345606.
- palmitoleoyl-CoA(4-) + diglyceride (1-18:1, 2-18:1) -> CoA + triglyceride (1-18:1, 2-18:1, 3-16:1) in the endoplasmic reticulum membrane. diacylglycerol acyltransferase (1-18:1, 2-18:1, 3-16:1), ER membrane (EC 2.3.1.20, 2.3.1.22, 2.3.1.26), encoded by ARE1 or ARE2 or DGA1. PMID 22345606.
- stearoyl-CoA + diglyceride (1-18:1, 2-18:1) -> CoA + triglyceride (1-18:1, 2-18:1, 3-18:0) in the endoplasmic reticulum membrane. diacylglycerol acyltransferase (1-18:1, 2-18:1, 3-18:0), ER membrane (EC 2.3.1.20, 2.3.1.22, 2.3.1.26), encoded by ARE1 or ARE2 or DGA1. PMID 22345606.
- oleoyl-CoA + diglyceride (1-18:1, 2-18:1) -> CoA + triglyceride (1-18:1, 2-18:1, 3-18:1) in the endoplasmic reticulum membrane. diacylglycerol acyltransferase (1-18:1, 2-18:1, 3-18:1), ER membrane (EC 2.3.1.20, 2.3.1.22, 2.3.1.26), encoded by ARE1 or ARE2 or DGA1. PMID 22345606.
- oleoyl-CoA + 1-acyl-sn-glycerol 3-phosphate (16:0) -> CoA + phosphatidate (1-16:0, 2-18:1) in the lipid particle. 1-acyl-sn-glycerol-3-phosphate acyltransferase (1-16:0, 2-18:1), lipid particle (EC 2.3.1.51, 3.1.1.3), encoded by SLC1 or TGL4 or TGL5. PMID 22345606.
- oleoyl-CoA + 1-acyl-sn-glycerol 3-phosphate (16:1) -> CoA + phosphatidate (1-16:1, 2-18:1) in the lipid particle. 1-acyl-sn-glycerol-3-phosphate acyltransferase (1-16:1, 2-18:1), lipid particle (EC 2.3.1.51, 3.1.1.3), encoded by SLC1 or TGL4 or TGL5. PMID 22345606.
- oleoyl-CoA + 1-acyl-sn-glycerol 3-phosphate (18:1) -> CoA + phosphatidate (1-18:1, 2-18:1) in the lipid particle. 1-acyl-sn-glycerol-3-phosphate acyltransferase (1-18:1, 2-18:1), lipid particle (EC 2.3.1.51, 3.1.1.3), encoded by SLC1 or TGL4 or TGL5. PMID 22345606.
- H2O + phosphatidate (1-18:0, 2-16:1) -> 2 H+ + phosphate + diglyceride (1-18:0, 2-16:1) in the endoplasmic reticulum membrane. PA phosphatase (1-18:0, 2-16:1), ER membrane (EC 3.1.3.4), encoded by PAH1. PMID 22345606. model.S(1281,1040) curated (PR #222)
- palmitoyl-CoA + diglyceride (1-18:0, 2-16:1) -> CoA + triglyceride (1-18:0, 2-16:1, 3-16:0) in the endoplasmic reticulum membrane. diacylglycerol acyltransferase (1-18:0, 2-16:1, 3-16:0), ER membrane (EC 2.3.1.20, 2.3.1.22, 2.3.1.26), encoded by ARE1 or ARE2 or DGA1. PMID 22345606.
- palmitoleoyl-CoA(4-) + diglyceride (1-18:0, 2-16:1) -> CoA + triglyceride (1-18:0, 2-16:1, 3-16:1) in the endoplasmic reticulum membrane. diacylglycerol acyltransferase (1-18:0, 2-16:1, 3-16:1), ER membrane (EC 2.3.1.20, 2.3.1.22, 2.3.1.26), encoded by ARE1 or ARE2 or DGA1. PMID 22345606.
- stearoyl-CoA + diglyceride (1-18:0, 2-16:1) -> CoA + triglyceride (1-18:0, 2-16:1, 3-18:0) in the endoplasmic reticulum membrane. diacylglycerol acyltransferase (1-18:0, 2-16:1, 3-18:0), ER membrane (EC 2.3.1.20, 2.3.1.22, 2.3.1.26), encoded by ARE1 or ARE2 or DGA1. PMID 22345606.
- oleoyl-CoA + diglyceride (1-18:0, 2-16:1) -> CoA + triglyceride (1-18:0, 2-16:1, 3-18:1) in the endoplasmic reticulum membrane. diacylglycerol acyltransferase (1-18:0, 2-16:1, 3-18:1), ER membrane (EC 2.3.1.20, 2.3.1.22, 2.3.1.26), encoded by ARE1 or ARE2 or DGA1. PMID 22345606.
- H2O + phosphatidate (1-18:1, 2-16:1) -> 2 H+ + phosphate + diglyceride (1-18:1, 2-16:1) in the endoplasmic reticulum membrane. PA phosphatase (1-18:1, 2-16:1), ER membrane (EC 3.1.3.4), encoded by PAH1. PMID 22345606. model.S(1281,1042) curated (PR #222)
- palmitoyl-CoA + diglyceride (1-18:1, 2-16:1) -> CoA + triglyceride (1-18:1, 2-16:1, 3-16:0) in the endoplasmic reticulum membrane. diacylglycerol acyltransferase (1-18:1, 2-16:1, 3-16:0), ER membrane (EC 2.3.1.20, 2.3.1.22, 2.3.1.26), encoded by ARE1 or ARE2 or DGA1. PMID 22345606.
- palmitoleoyl-CoA(4-) + diglyceride (1-18:1, 2-16:1) -> CoA + triglyceride (1-18:1, 2-16:1, 3-16:1) in the endoplasmic reticulum membrane. diacylglycerol acyltransferase (1-18:1, 2-16:1, 3-16:1), ER membrane (EC 2.3.1.20, 2.3.1.22, 2.3.1.26), encoded by ARE1 or ARE2 or DGA1. PMID 22345606.
- stearoyl-CoA + diglyceride (1-18:1, 2-16:1) -> CoA + triglyceride (1-18:1, 2-16:1, 3-18:0) in the endoplasmic reticulum membrane. diacylglycerol acyltransferase (1-18:1, 2-16:1, 3-18:0), ER membrane (EC 2.3.1.20, 2.3.1.22, 2.3.1.26), encoded by ARE1 or ARE2 or DGA1. PMID 22345606.
- oleoyl-CoA + diglyceride (1-18:1, 2-16:1) -> CoA + triglyceride (1-18:1, 2-16:1, 3-18:1) in the endoplasmic reticulum membrane. diacylglycerol acyltransferase (1-18:1, 2-16:1, 3-18:1), ER membrane (EC 2.3.1.20, 2.3.1.22, 2.3.1.26), encoded by ARE1 or ARE2 or DGA1. PMID 22345606.
- palmitoyl-CoA + diglyceride (1-16:0, 2-16:1) -> CoA + triglyceride (1-16:0, 2-16:1, 3-16:0) in the lipid particle. diacylglycerol acyltransferase (1-16:0, 2-16:1, 3-16:0), lipid particle (EC 2.3.1.20, 2.3.1.22), encoded by DGA1. PMID 22345606.
- palmitoyl-CoA + diglyceride (1-16:0, 2-18:1) -> CoA + triglyceride (1-16:0, 2-18:1, 3-16:0) in the lipid particle. diacylglycerol acyltransferase (1-16:0, 2-18:1, 3-16:0), lipid particle (EC 2.3.1.20, 2.3.1.22), encoded by DGA1. PMID 22345606.
- palmitoyl-CoA + diglyceride (1-16:1, 2-16:1) -> CoA + triglyceride (1-16:1, 2-16:1, 3-16:0) in the lipid particle. diacylglycerol acyltransferase (1-16:1, 2-16:1, 3-16:0), lipid particle (EC 2.3.1.20, 2.3.1.22), encoded by DGA1. PMID 22345606.
- palmitoyl-CoA + diglyceride (1-16:1, 2-18:1) -> CoA + triglyceride (1-16:1, 2-18:1, 3-16:0) in the lipid particle. diacylglycerol acyltransferase (1-16:1, 2-18:1, 3-16:0), lipid particle (EC 2.3.1.20, 2.3.1.22), encoded by DGA1. PMID 22345606.
- palmitoyl-CoA + diglyceride (1-18:0, 2-16:1) -> CoA + triglyceride (1-18:0, 2-16:1, 3-16:0) in the lipid particle. diacylglycerol acyltransferase (1-18:0, 2-16:1, 3-16:0), lipid particle (EC 2.3.1.20, 2.3.1.22), encoded by DGA1. PMID 22345606.
- palmitoyl-CoA + diglyceride (1-18:0, 2-18:1) -> CoA + triglyceride (1-18:0, 2-18:1, 3-16:0) in the lipid particle. diacylglycerol acyltransferase (1-18:0, 2-18:1, 3-16:0), lipid particle (EC 2.3.1.20, 2.3.1.22), encoded by DGA1. PMID 22345606.
- palmitoyl-CoA + diglyceride (1-18:1, 2-16:1) -> CoA + triglyceride (1-18:1, 2-16:1, 3-16:0) in the lipid particle. diacylglycerol acyltransferase (1-18:1, 2-16:1, 3-16:0), lipid particle (EC 2.3.1.20, 2.3.1.22), encoded by DGA1. PMID 22345606.
- palmitoyl-CoA + diglyceride (1-18:1, 2-18:1) -> CoA + triglyceride (1-18:1, 2-18:1, 3-16:0) in the lipid particle. diacylglycerol acyltransferase (1-18:1, 2-18:1, 3-16:0), lipid particle (EC 2.3.1.20, 2.3.1.22), encoded by DGA1. PMID 22345606.
- palmitoleoyl-CoA(4-) + diglyceride (1-16:0, 2-16:1) -> CoA + triglyceride (1-16:0, 2-16:1, 3-16:1) in the lipid particle. diacylglycerol acyltransferase (1-16:0, 2-16:1, 3-16:1), lipid particle (EC 2.3.1.20, 2.3.1.22), encoded by DGA1. PMID 22345606.
- palmitoleoyl-CoA(4-) + diglyceride (1-16:0, 2-18:1) -> CoA + triglyceride (1-16:0, 2-18:1, 3-16:1) in the lipid particle. diacylglycerol acyltransferase (1-16:0, 2-18:1, 3-16:1), lipid particle (EC 2.3.1.20, 2.3.1.22), encoded by DGA1. PMID 22345606.
- palmitoleoyl-CoA(4-) + diglyceride (1-16:1, 2-16:1) -> CoA + triglyceride (1-16:1, 2-16:1, 3-16:1) in the lipid particle. diacylglycerol acyltransferase (1-16:1, 2-16:1, 3-16:1), lipid particle (EC 2.3.1.20, 2.3.1.22), encoded by DGA1. PMID 22345606.
- palmitoleoyl-CoA(4-) + diglyceride (1-16:1, 2-18:1) -> CoA + triglyceride (1-16:1, 2-18:1, 3-16:1) in the lipid particle. diacylglycerol acyltransferase (1-16:1, 2-18:1, 3-16:1), lipid particle (EC 2.3.1.20, 2.3.1.22), encoded by DGA1. PMID 22345606.
- palmitoleoyl-CoA(4-) + diglyceride (1-18:0, 2-16:1) -> CoA + triglyceride (1-18:0, 2-16:1, 3-16:1) in the lipid particle. diacylglycerol acyltransferase (1-18:0, 2-16:1, 3-16:1), lipid particle (EC 2.3.1.20, 2.3.1.22), encoded by DGA1. PMID 22345606.
- palmitoleoyl-CoA(4-) + diglyceride (1-18:0, 2-18:1) -> CoA + triglyceride (1-18:0, 2-18:1, 3-16:1) in the lipid particle. diacylglycerol acyltransferase (1-18:0, 2-18:1, 3-16:1), lipid particle (EC 2.3.1.20, 2.3.1.22), encoded by DGA1. PMID 22345606.
- palmitoleoyl-CoA(4-) + diglyceride (1-18:1, 2-16:1) -> CoA + triglyceride (1-18:1, 2-16:1, 3-16:1) in the lipid particle. diacylglycerol acyltransferase (1-18:1, 2-16:1, 3-16:1), lipid particle (EC 2.3.1.20, 2.3.1.22), encoded by DGA1. PMID 22345606.
- palmitoleoyl-CoA(4-) + diglyceride (1-18:1, 2-18:1) -> CoA + triglyceride (1-18:1, 2-18:1, 3-16:1) in the lipid particle. diacylglycerol acyltransferase (1-18:1, 2-18:1, 3-16:1), lipid particle (EC 2.3.1.20, 2.3.1.22), encoded by DGA1. PMID 22345606.
- stearoyl-CoA + diglyceride (1-16:0, 2-16:1) -> CoA + triglyceride (1-16:0, 2-16:1, 3-18:0) in the lipid particle. diacylglycerol acyltransferase (1-16:0, 2-16:1, 3-18:0), lipid particle (EC 2.3.1.20, 2.3.1.22), encoded by DGA1. PMID 22345606.
- stearoyl-CoA + diglyceride (1-16:0, 2-18:1) -> CoA + triglyceride (1-16:0, 2-18:1, 3-18:0) in the lipid particle. diacylglycerol acyltransferase (1-16:0, 2-18:1, 3-18:0), lipid particle (EC 2.3.1.20, 2.3.1.22), encoded by DGA1. PMID 22345606.
- stearoyl-CoA + diglyceride (1-16:1, 2-16:1) -> CoA + triglyceride (1-16:1, 2-16:1, 3-18:0) in the lipid particle. diacylglycerol acyltransferase (1-16:1, 2-16:1, 3-18:0), lipid particle (EC 2.3.1.20, 2.3.1.22), encoded by DGA1. PMID 22345606.
- stearoyl-CoA + diglyceride (1-16:1, 2-18:1) -> CoA + triglyceride (1-16:1, 2-18:1, 3-18:0) in the lipid particle. diacylglycerol acyltransferase (1-16:1, 2-18:1, 3-18:0), lipid particle (EC 2.3.1.20, 2.3.1.22), encoded by DGA1. PMID 22345606.
- stearoyl-CoA + diglyceride (1-18:0, 2-16:1) -> CoA + triglyceride (1-18:0, 2-16:1, 3-18:0) in the lipid particle. diacylglycerol acyltransferase (1-18:0, 2-16:1, 3-18:0), lipid particle (EC 2.3.1.20, 2.3.1.22), encoded by DGA1. PMID 22345606.
- stearoyl-CoA + diglyceride (1-18:0, 2-18:1) -> CoA + triglyceride (1-18:0, 2-18:1, 3-18:0) in the lipid particle. diacylglycerol acyltransferase (1-18:0, 2-18:1, 3-18:0), lipid particle (EC 2.3.1.20, 2.3.1.22), encoded by DGA1. PMID 22345606.
- stearoyl-CoA + diglyceride (1-18:1, 2-16:1) -> CoA + triglyceride (1-18:1, 2-16:1, 3-18:0) in the lipid particle. diacylglycerol acyltransferase (1-18:1, 2-16:1, 3-18:0), lipid particle (EC 2.3.1.20, 2.3.1.22), encoded by DGA1. PMID 22345606.
- stearoyl-CoA + diglyceride (1-18:1, 2-18:1) -> CoA + triglyceride (1-18:1, 2-18:1, 3-18:0) in the lipid particle. diacylglycerol acyltransferase (1-18:1, 2-18:1, 3-18:0), lipid particle (EC 2.3.1.20, 2.3.1.22), encoded by DGA1. PMID 22345606.
- oleoyl-CoA + diglyceride (1-16:0, 2-16:1) -> CoA + triglyceride (1-16:0, 2-16:1, 3-18:1) in the lipid particle. diacylglycerol acyltransferase (1-16:0, 2-16:1, 3-18:1), lipid particle (EC 2.3.1.20, 2.3.1.22), encoded by DGA1. PMID 22345606.
- oleoyl-CoA + diglyceride (1-16:0, 2-18:1) -> CoA + triglyceride (1-16:0, 2-18:1, 3-18:1) in the lipid particle. diacylglycerol acyltransferase (1-16:0, 2-18:1, 3-18:1), lipid particle (EC 2.3.1.20, 2.3.1.22), encoded by DGA1. PMID 22345606.
- oleoyl-CoA + diglyceride (1-16:1, 2-16:1) -> CoA + triglyceride (1-16:1, 2-16:1, 3-18:1) in the lipid particle. diacylglycerol acyltransferase (1-16:1, 2-16:1, 3-18:1), lipid particle (EC 2.3.1.20, 2.3.1.22), encoded by DGA1. PMID 22345606.
- oleoyl-CoA + diglyceride (1-16:1, 2-18:1) -> CoA + triglyceride (1-16:1, 2-18:1, 3-18:1) in the lipid particle. diacylglycerol acyltransferase (1-16:1, 2-18:1, 3-18:1), lipid particle (EC 2.3.1.20, 2.3.1.22), encoded by DGA1. PMID 22345606.
- oleoyl-CoA + diglyceride (1-18:0, 2-16:1) -> CoA + triglyceride (1-18:0, 2-16:1, 3-18:1) in the lipid particle. diacylglycerol acyltransferase (1-18:0, 2-16:1, 3-18:1), lipid particle (EC 2.3.1.20, 2.3.1.22), encoded by DGA1. PMID 22345606.
- oleoyl-CoA + diglyceride (1-18:0, 2-18:1) -> CoA + triglyceride (1-18:0, 2-18:1, 3-18:1) in the lipid particle. diacylglycerol acyltransferase (1-18:0, 2-18:1, 3-18:1), lipid particle (EC 2.3.1.20, 2.3.1.22), encoded by DGA1. PMID 22345606.
- oleoyl-CoA + diglyceride (1-18:1, 2-16:1) -> CoA + triglyceride (1-18:1, 2-16:1, 3-18:1) in the lipid particle. diacylglycerol acyltransferase (1-18:1, 2-16:1, 3-18:1), lipid particle (EC 2.3.1.20, 2.3.1.22), encoded by DGA1. PMID 22345606.
- oleoyl-CoA + diglyceride (1-18:1, 2-18:1) -> CoA + triglyceride (1-18:1, 2-18:1, 3-18:1) in the lipid particle. diacylglycerol acyltransferase (1-18:1, 2-18:1, 3-18:1), lipid particle (EC 2.3.1.20, 2.3.1.22), encoded by DGA1. PMID 22345606.
- phosphatidate (1-16:0, 2-16:1) + H+ + ATP <-> ADP + 1,2-diacylglycerol 3-diphosphate (1-16:0, 2-16:1) in the Golgi membrane. PA kinase (1-16:0, 2-16:1), Golgi membrane, no gene assigned. model.S(1640,2934) curated (PR #222)
- phosphatidate (1-16:1, 2-16:1) + H+ + ATP <-> ADP + 1,2-diacylglycerol 3-diphosphate (1-16:1, 2-16:1) in the Golgi membrane. PA kinase (1-16:1, 2-16:1), Golgi membrane, no gene assigned. model.S(1640,2935) curated (PR #222)
- phosphatidate (1-18:0, 2-16:1) + H+ + ATP <-> ADP + 1,2-diacylglycerol 3-diphosphate (1-18:0, 2-16:1) in the Golgi membrane. PA kinase (1-18:0, 2-16:1), Golgi membrane, no gene assigned. model.S(1640,2936) curated (PR #222)
- phosphatidate (1-18:1, 2-16:1) + H+ + ATP <-> ADP + 1,2-diacylglycerol 3-diphosphate (1-18:1, 2-16:1) in the Golgi membrane. PA kinase (1-18:1, 2-16:1), Golgi membrane, no gene assigned. model.S(1640,2937) curated (PR #222)
- phosphatidate (1-16:0, 2-18:1) + H+ + ATP <-> ADP + 1,2-diacylglycerol 3-diphosphate (1-16:0, 2-18:1) in the Golgi membrane. PA kinase (1-16:0, 2-18:1), Golgi membrane, no gene assigned. model.S(1640,2938) curated (PR #222)
- phosphatidate (1-16:1, 2-18:1) + H+ + ATP <-> ADP + 1,2-diacylglycerol 3-diphosphate (1-16:1, 2-18:1) in the Golgi membrane. PA kinase (1-16:1, 2-18:1), Golgi membrane, no gene assigned. model.S(1640,2939) curated (PR #222)
- phosphatidate (1-18:0, 2-18:1) + H+ + ATP <-> ADP + 1,2-diacylglycerol 3-diphosphate (1-18:0, 2-18:1) in the Golgi membrane. PA kinase (1-18:0, 2-18:1), Golgi membrane, no gene assigned. model.S(1640,2940) curated (PR #222)
- phosphatidate (1-18:1, 2-18:1) + H+ + ATP <-> ADP + 1,2-diacylglycerol 3-diphosphate (1-18:1, 2-18:1) in the Golgi membrane. PA kinase (1-18:1, 2-18:1), Golgi membrane, no gene assigned. model.S(1640,2941) curated (PR #222)
- phosphatidate (1-16:0, 2-16:1) + H+ + ATP <-> ADP + 1,2-diacylglycerol 3-diphosphate (1-16:0, 2-16:1) in the vacuolar membrane. PA kinase (1-16:0, 2-16:1), vacuolar membrane, no gene assigned. model.S(1658,2942) curated (PR #222)
- phosphatidate (1-16:1, 2-16:1) + H+ + ATP <-> ADP + 1,2-diacylglycerol 3-diphosphate (1-16:1, 2-16:1) in the vacuolar membrane. PA kinase (1-16:1, 2-16:1), vacuolar membrane, no gene assigned. model.S(1658,2943) curated (PR #222)
- phosphatidate (1-18:0, 2-16:1) + H+ + ATP <-> ADP + 1,2-diacylglycerol 3-diphosphate (1-18:0, 2-16:1) in the vacuolar membrane. PA kinase (1-18:0, 2-16:1), vacuolar membrane, no gene assigned. model.S(1658,2944) curated (PR #222)
- phosphatidate (1-18:1, 2-16:1) + H+ + ATP <-> ADP + 1,2-diacylglycerol 3-diphosphate (1-18:1, 2-16:1) in the vacuolar membrane. PA kinase (1-18:1, 2-16:1), vacuolar membrane, no gene assigned. model.S(1658,2945) curated (PR #222)
- phosphatidate (1-16:0, 2-18:1) + H+ + ATP <-> ADP + 1,2-diacylglycerol 3-diphosphate (1-16:0, 2-18:1) in the vacuolar membrane. PA kinase (1-16:0, 2-18:1), vacuolar membrane, no gene assigned. model.S(1658,2946) curated (PR #222)
- phosphatidate (1-16:1, 2-18:1) + H+ + ATP <-> ADP + 1,2-diacylglycerol 3-diphosphate (1-16:1, 2-18:1) in the vacuolar membrane. PA kinase (1-16:1, 2-18:1), vacuolar membrane, no gene assigned. model.S(1658,2947) curated (PR #222)
- phosphatidate (1-18:0, 2-18:1) + H+ + ATP <-> ADP + 1,2-diacylglycerol 3-diphosphate (1-18:0, 2-18:1) in the vacuolar membrane. PA kinase (1-18:0, 2-18:1), vacuolar membrane, no gene assigned. model.S(1658,2948) curated (PR #222)
- phosphatidate (1-18:1, 2-18:1) + H+ + ATP <-> ADP + 1,2-diacylglycerol 3-diphosphate (1-18:1, 2-18:1) in the vacuolar membrane. PA kinase (1-18:1, 2-18:1), vacuolar membrane, no gene assigned. model.S(1658,2949) curated (PR #222)
- Acyl-CoA + 1-acyl-sn-glycerol 3-phosphate <-> CoA + 1,2-diacyl-sn-glycerol 3-phosphate in the endoplasmic reticulum. acyl-CoA:sn-glycerol-3-phosphate 1-O-acyltransferase (EC 2.3.1.51), encoded by ICT1 or LOA1. added after new annotation (PR #142)
- H2O + glycerol 2-phosphate(2-) -> glycerol + phosphate in the cytoplasm. Glycerol-2-phosphate phosphohydrolase (EC 3.1.3.19), no gene assigned. added after the Biolog update (PR #149); rhea:13105;glycerol 2-phosphate(2-)_P Source
- H2O + glycerol 1-phosphate -> glycerol + phosphate in the cytoplasm. glycerol-1-phosphate phosphohydrolase, encoded by GPP1 or GPP2. added after the Biolog update (PR #149); glycerol 1-phosphate_P Source